One subsystem of Path2Models BMID000000140963, a genome-scale metabolic model of Phytoplasma australiense: 2 reactions and 4 genes.
The model assigns no subsystems; reactions are grouped by the KEGG pathway of their KEGG reaction, so a group may be only a fragment of its pathway. Arrows are two-way because the pipeline did not curate directions.

- beta-D-fructofuranose 6-phosphate(2-) <=> alpha-D-glucose 6-phosphate(2-) in the intracellular. alpha-D-Glucose 6-phosphate ketol-isomerase (EC 5.3.1.9), encoded by PAa_0166 or MetaCyc_GJ8P_175_MONOMER. KEGG R02740.
- sucrose + phosphate <=> beta-D-fructofuranose + alpha-D-glucose 1-phosphate(2-) in the intracellular. sucrose:phosphate alpha-D-glucosyltransferase (EC 2.4.1.7), encoded by PAa_0221 or MetaCyc_GJ8P_230_MONOMER. KEGG R00803, R06034.

Subsystem: Starch and sucrose metabolism